reduced_model_S39 (LewisLabUCSD/iCHO3K): INTRACELLULAR DEMAND
Organism: an organism or community that the file does not name
6 reactions.

Boundary reactions, nucleus, leaves the system: 1-alpha,25-dihydroxyvitamin d3.

Boundary reactions, Golgi apparatus, leaves the system: n-acetylneuraminate, galactosyl, n-acetylglucosaminyl, fucosyl-polypeptide; alpha dystroglycan.

Boundary reactions, endoplasmic reticulum, leaves the system: rac-4-hydroxy-4-o-(beta-d-glucuronide)-all-trans-retinoate; glycophosphatidylinositol (gpi) signal sequence (c-terminal peptide).

Boundary reactions, lysosome, leaves the system: protein-linked asparagine residue (n-glycosylation site).